One subsystem of AGORA2 Bacillus cereus HD73, a genome-scale metabolic model of Bacillus cereus HD73, version 2.01: 5 reactions and 7 genes.

1. Dimethylallyltranstransferase, EC 2.5.1.1
   Dimethylallyl diphosphate + Isopentenyl diphosphate → Geranyl diphosphate + Diphosphate  (cytosol)
   Genes: unknown genes and IG1_RS03670

2. Geranyltranstransferase, EC 2.5.1.10
   Geranyl diphosphate + Isopentenyl diphosphate → Farnesyl diphosphate + Diphosphate  (cytosol)
   Genes: (unknown gene and IG1_RS03670 and unknown genes or IG1_RS03670

3. Farnesyltranstransferase, EC 2.5.1.29
   Farnesyl diphosphate + Isopentenyl diphosphate → 2-trans,6-trans,10-trans-geranylgeranyl diphosphate(3-) + Diphosphate  (cytosol)
   Genes: (IG1_RS12030 or WP_000776086.1) or IG1_RS12040

4. Farnesyltranstransferase (Trans, Trans, Cis-Geranylgeranyl Diphosphate-Generating), EC 2.5.1.-
   Farnesyl diphosphate + Isopentenyl diphosphate → Diphosphate + trans,trans,cis-Geranylgeranyl diphosphate  (cytosol)
   Genes: IG1_RS05555

5. Squalene epoxidase (nad[c])
   H+ + NADH + O2 + squalene → (S)-2,3-epoxysqualene + H2O + NAD+  (cytosol)
   Genes: WP_000746503.1 or WP_001075739.1

Subsystem: Cholesterol metabolism